One subsystem of blankName (saracardoso/Metabolic_Models), a genome-scale metabolic model of Homo sapiens: 37 reactions and 37 genes.

1. MAR03822, EC 1.5.1.12
   1-pyrroline-5-carboxylate + 2 H2O + NAD+ → glutamate + H+ + NADH  (mitochondria)
   Genes: ALDH4A1

2. MAR03827, EC 2.6.1.1
   AKG + aspartate ⇌ glutamate + OAA  (mitochondria)
   Genes: GOT2
   Evidence: PMID 3207426, 7499788, 7719646

3. MAR04693, EC 2.6.1.19
   4-aminobutyrate + AKG ⇌ glutamate + succinate semialdehyde  (mitochondria)
   Genes: ABAT

4. MAR04287, EC 1.2.1.16
   H2O + NADP+ + succinate semialdehyde → 2 H+ + NADPH + succinate  (mitochondria)
   Genes: LDHA
   Evidence: PMID 4066712, 7814412

5. MAR04285, EC 1.2.1.24, 1.2.1.16
   H2O + NAD+ + succinate semialdehyde → 2 H+ + NADH + succinate  (mitochondria)
   Genes: ALDH5A1 or KIAA0319
   Evidence: PMID 3190233, 656447, 7616245, 7814412 Closed in the default model.

6. Formation of 4-Hydroxy-Butyrate, EC 2.3.1.9
   H+ + NADH + succinate semialdehyde → NAD+ + 4-Hydroxy-Butyrate  (mitochondria)
   Evidence: PMID 9553943, 3126356

7. MAR03862, EC 3.4.19.5
   asparagine + H2O → aspartate + H+ + NH3  (mitochondria)
   Genes: ASRGL1 or ASPG Closed in the default model.

8. MAR08626
   acetyl-CoA + aspartate → CoA + H+ + N-acetyl-L-aspartate  (mitochondria)
   Genes: ASPNAT Closed in the default model.

9. MAR03870, EC 1.8.1.7
   GSSG + H+ + NADPH → 2 GSH + NADP+  (mitochondria)
   Genes: GSR
   Evidence: PMID 10708558, 10781871, 1154381, 12821209, 237922, 3003504, 31912, 4380255, 6170346, 8981046, 9621574

10. MAR03873, EC 6.3.4.16
   2 ATP + CO2 + H2O + NH3 → 2 ADP + carbamoyl-phosphate + 2 H+ + Pi  (mitochondria)
   Genes: CPS1
   Evidence: PMID 15897806, 175068, 2893372, 3886433, 4347313, 7248316

11. MAR08654, EC 6.3.4.16
   2 ATP + HCO3- + NH3 → 2 ADP + carbamoyl-phosphate + H+ + Pi  (mitochondria)
   Genes: CPS1

12. MAR03892, EC 3.5.1.2, 3.5.1.38
   glutamine + H2O → glutamate + H+ + NH3  (mitochondria)
   Genes: GLS
   Evidence: PMID 11015561, 11130979, 17267261, 6704422

13. MAR04118, EC 1.8.1.7
   GSSG + H+ + NADPH → 2 GSH + NADP+  (cytosol)
   Genes: GSR
   Evidence: PMID 10708558, 10781871, 1154381, 12821209, 237922, 3003504, 31912, 4380255, 6170346, 8981046, 9621574

14. MAR06969, EC 3.5.1.15
   H2O + N-acetyl-L-asparagine → acetate + asparagine  (cytosol)
   Genes: ASPA or ACY3
   Evidence: PMID 10837925, 8252036 Closed in the default model.

15. MAR04172, EC 3.5.1.1, 3.5.1.38
   asparagine + H2O → aspartate + H+ + NH3  (cytosol)
   Genes: ASRGL1 or ASPG
   Evidence: PMID 4311065, 4894450 Closed in the default model.

16. MAR03811, EC 6.3.4.5
   aspartate + ATP + citrulline → AMP + argininosuccinate + H+ + PPi  (cytosol)
   Genes: ASS1
   Evidence: PMID 12055339, 518841, 6194510, 650761, 652976, 7776957

17. MAR03813, EC 4.3.2.1
   arginine + fumarate ⇌ argininosuccinate  (cytosol)
   Genes: ASL or CRCP
   Evidence: PMID 11092456, 12055339

18. MAR03829, EC 2.6.1.1
   AKG + aspartate ⇌ glutamate + OAA  (cytosol)
   Genes: GOT1 or GOT1L1
   Evidence: PMID 3207426, 7499788, 7719646

19. MAR03890, EC 6.3.1.2
   ATP + glutamate + NH3 → ADP + glutamine + Pi  (cytosol)
   Genes: GLUL or LGSN
   Evidence: PMID 11080211, 1356223, 14583610, 16213501, 7595668, 8838581, 9053810 Closed in the default model.

20. MAR09802, EC 3.5.1.2, 3.5.1.38
   glutamine + H2O → glutamate + H+ + NH3  (cytosol)
   Genes: GLS2
   Evidence: PMID 11015561, 11130979, 17267261, 6704422

21. MAR03899, EC 2.6.1.2
   AKG + alanine ⇌ glutamate + pyruvate  (cytosol)
   Genes: GPT
   Evidence: PMID 15663181, 2088925, 454616

22. MAR04690, EC 4.1.1.15
   glutamate + H+ → 4-aminobutyrate + CO2  (cytosol)
   Genes: GAD1 or GAD2 Closed in the default model.

23. MAR06970, EC 2.6.1.2
   (S)-2-aminobutanoate + AKG ⇌ 2-oxobutyrate + glutamate  (cytosol)
   Genes: GPT
   Evidence: PMID 6820415

24. MAR04196, EC 2.6.1.15, 2.6.1.63
   glutamine + pyruvate → 2-oxoglutaramate + alanine  (cytosol)
   Genes: KYAT1
   Evidence: PMID 12850267, 1296212, 3003500, 4762917, 4797019, 4822504, 5059882 Closed in the default model.

25. MAR04114, EC 3.5.1.3
   2-oxoglutaramate + H2O → AKG + H+ + NH3  (cytosol)
   Genes: NIT2
   Evidence: PMID 3003502, 319948, 4436326, 5114531, 894284 Closed in the default model.

26. MAR07642
   D-alanine ⇌ alanine  (cytosol)
   Genes: PLPBP

27. MAR03903, EC 6.3.5.4
   aspartate + ATP + glutamine + H2O → AMP + asparagine + glutamate + H+ + PPi  (cytosol)
   Genes: ASNS
   Evidence: PMID 4216348

28. MAR03831, EC 4.3.1.1
   aspartate → fumarate + H+ + NH3  (cytosol)
   Genes: FH

29. MAR07641, EC 1.4.3.1
   D-aspartate + H2O + O2 → H+ + H2O2 + NH3 + OAA  (peroxisome)
   Genes: DDO

30. MAR08628, EC 3.5.1.15
   H2O + N-acetyl-L-aspartate → acetate + aspartate  (cytosol)
   Genes: ASPA or ACY3 Closed in the default model.

31. MAR03802, EC 1.4.1.3
   AKG + 2 H+ + NADH + NH3 → glutamate + H2O + NAD+  (mitochondria)
   Genes: GLUD1 or GLUD2
   Evidence: PMID 11254391, 3377777 Closed in the default model.

32. MAR03804, EC 1.4.1.3
   AKG + 2 H+ + NADPH + NH3 → glutamate + H2O + NADP+  (mitochondria)
   Genes: GLUD1 or GLUD2
   Evidence: PMID 11254391, 3377777 Closed in the default model.

33. MAR03865, EC 2.6.1.1, 2.6.1.7
   3-sulfinoalanine + AKG + H+ → 3-sulfinylpyruvic acid + glutamate  (mitochondria)
   Genes: GOT2

34. MAR04109, EC 2.6.1.2
   AKG + alanine → glutamate + pyruvate  (mitochondria)
   Genes: GPT2
   Evidence: PMID 15663181, 2088925, 454616 Closed in the default model.

35. MAR04197, EC 2.6.1.15, 2.6.1.63
   glutamine + pyruvate → 2-oxoglutaramate + alanine  (mitochondria)
   Genes: AADAT or KYAT3
   Evidence: PMID 12850267, 1296212, 3003500, 4762917, 4797019, 4822504, 5059882 Closed in the default model.

36. MAR04115, EC 3.5.1.3
   2-oxoglutaramate + H2O → AKG + H+ + NH3  (mitochondria)
   Genes: NIT2
   Evidence: PMID 3003502, 319948, 4436326, 5114531, 894284 Closed in the default model.

37. MAR06780, EC 2.6.1.5, 2.6.1.57, 2.6.1.1
   AKG + tyrosine → 4-hydroxyphenylpyruvate + glutamate  (mitochondria)
   Genes: GOT2 or TAT

Subsystem: Alanine, aspartate and glutamate metabolism